Pathway: Biosynthesis of secondary metabolites - Egibacter rhizosphaerae (part 2 of 3)
KEGG pathway erz01110
Organism: Egibacter rhizosphaerae (Prokaryotes > Bacteria > Actinomycetota > Egibacter)
Derived from the reference map by orthology, which does not show that the pathway is active here.

Photorespiration (module M00532, partly present)
Step 8: Hydroxypyruvate <=> D-Glycerate. Reaction R01388 or R01392. No gene is listed for this step.
Step 9: D-Glycerate <=> 3-Phospho-D-glycerate. Reaction R01514. No gene is listed for this step.
Step 10: From the product of step 7: Glycine <=> Ammonia. Glycine + Tetrahydrofolate + NAD+ <=> 5,10-Methylenetetrahydrofolate + Ammonia + CO2 + NADH + H+ (R01221, EC 1.4.1.27). Catalysed by glycine cleavage system P protein (glycine dehydrogenase): gcvP (ER308_09735); dihydrolipoyl dehydrogenase: lpdA (ER308_00650); glycine cleavage system T protein (aminomethyltransferase): gcvT (ER308_09730); glycine cleavage system H protein: gcvH (ER308_19900).

Shikimate pathway, phosphoenolpyruvate + erythrose-4P => chorismate (module M00022, partly present)
Step 1: Phosphoenolpyruvate + D-Erythrose 4-phosphate <=> 2-Dehydro-3-deoxy-D-arabino-heptonate 7-phosphate. Phosphoenolpyruvate + D-Erythrose 4-phosphate + H2O <=> 2-Dehydro-3-deoxy-D-arabino-heptonate 7-phosphate + Orthophosphate (R01826, EC 2.5.1.54). Catalysed by 3-deoxy-7-phosphoheptulonate synthase: ER308_00805.
Step 2: 2-Dehydro-3-deoxy-D-arabino-heptonate 7-phosphate <=> 3-Dehydroquinate. 2-Dehydro-3-deoxy-D-arabino-heptonate 7-phosphate <=> 3-Dehydroquinate + Orthophosphate (R03083, EC 4.2.3.4). Catalysed by 3-dehydroquinate synthase: aroB (ER308_19435).
Step 3: 3-Dehydroquinate <=> 3-Dehydroshikimate. 3-Dehydroquinate <=> 3-Dehydroshikimate + H2O (R03084, EC 4.2.1.10). Catalysed by 3-dehydroquinate dehydratase II: ER308_19445.
Step 4: 3-Dehydroshikimate <=> Shikimate. Reaction R02413. No gene is listed for this step.
Step 5: Shikimate <=> Shikimate 3-phosphate. ATP + Shikimate <=> ADP + Shikimate 3-phosphate (R02412, EC 2.7.1.71). Catalysed by shikimate kinase: ER308_19430.
Step 6: Shikimate 3-phosphate <=> 5-O-(1-Carboxyvinyl)-3-phosphoshikimate. Phosphoenolpyruvate + Shikimate 3-phosphate <=> Orthophosphate + 5-O-(1-Carboxyvinyl)-3-phosphoshikimate (R03460, EC 2.5.1.19). Catalysed by 3-phosphoshikimate 1-carboxyvinyltransferase: aroA (ER308_19835).
Step 7: 5-O-(1-Carboxyvinyl)-3-phosphoshikimate <=> Chorismate. 5-O-(1-Carboxyvinyl)-3-phosphoshikimate <=> Chorismate + Orthophosphate (R01714, EC 4.2.3.5). Catalysed by chorismate synthase: ER308_19425.

Heme biosynthesis, plants and bacteria, glutamate => heme (module M00121, partly present)
Step 1: L-Glutamate <=> L-Glutamyl-tRNA(Glu). tRNA(Glu) + L-Glutamate + ATP <=> L-Glutamyl-tRNA(Glu) + Diphosphate + AMP (R05578, EC 6.1.1.17). Catalysed by glutamyl-tRNA synthetase: ER308_05230.
Step 2: L-Glutamyl-tRNA(Glu) <=> (S)-4-Amino-5-oxopentanoate. L-Glutamyl-tRNA(Glu) + NADPH + H+ <=> (S)-4-Amino-5-oxopentanoate + tRNA(Glu) + NADP+ (R04109, EC 1.2.1.70). Catalysed by glutamyl-tRNA reductase: ER308_12640.
Step 3: (S)-4-Amino-5-oxopentanoate <=> 5-Aminolevulinate. 5-Aminolevulinate <=> (S)-4-Amino-5-oxopentanoate (R02272, EC 5.4.3.8). Catalysed by glutamate-1-semialdehyde 2,1-aminomutase: hemL (ER308_12675).
Step 4: 5-Aminolevulinate <=> Porphobilinogen. 2 5-Aminolevulinate <=> Porphobilinogen + 2 H2O (R00036, EC 4.2.1.24). Catalysed by porphobilinogen synthase: hemB (ER308_12655).
Step 5: Porphobilinogen <=> Hydroxymethylbilane. 4 Porphobilinogen + H2O <=> Hydroxymethylbilane + 4 Ammonia (R00084, EC 2.5.1.61). Catalysed by hydroxymethylbilane synthase: hemC (ER308_12645).
Step 6: Hydroxymethylbilane <=> Uroporphyrinogen III. Reaction R03165. No gene is listed for this step.
Step 7: Uroporphyrinogen III <=> Coproporphyrinogen III. Reaction R03197. No gene is listed for this step.
Step 8: Coproporphyrinogen III <=> Protoporphyrinogen IX. Reaction R03220 or R06895. No gene is listed for this step.
Step 9: Protoporphyrinogen IX => Protoporphyrin. Reaction R03222 or R09489 or R12605. No gene is listed for this step.
Step 10: Protoporphyrin <=> Heme. Reaction R00310. No gene is listed for this step.

Trehalose biosynthesis, D-glucose-1P => trehalose (module M00565, partly present)
Step 1: D-Glucose 1-phosphate <=> ADP-glucose. ATP + D-Glucose 1-phosphate <=> Diphosphate + ADP-glucose (R00948, EC 2.7.7.27). Catalysed by glucose-1-phosphate adenylyltransferase: glgC (ER308_20220).
Step 2: ADP-glucose <=> Amylose. Reaction R02421. No gene is listed for this step.
Step 3: Amylose <=> Starch (R02110, EC 2.4.1.18). Catalysed by 1,4-alpha-glucan branching enzyme: glgB (ER308_00500); 1,4-alpha-glucan branching enzyme: ER308_05515.
Step 4: Starch <=> Maltodextrin. Starch + n H2O <=> (n+1) Maltodextrin (R11261, EC 3.2.1.68). Catalysed by isoamylase: glgX (ER308_00565).
Step 5: Maltodextrin <=> 1-alpha-D-[(1->4)-alpha-D-Glucosyl](n-1)-alpha-D-glucopyranoside (R01824, EC 5.4.99.15). Catalysed by (1->4)-alpha-D-glucan 1-alpha-D-glucosylmutase: treY (ER308_00560).
Step 6: 1-alpha-D-[(1->4)-alpha-D-Glucosyl](n-1)-alpha-D-glucopyranoside <=> alpha,alpha-Trehalose. 1-alpha-D-[(1->4)-alpha-D-Glucosyl](n-1)-alpha-D-glucopyranoside + H2O <=> alpha,alpha-Trehalose + Maltodextrin (R11256, EC 3.2.1.141). Catalysed by maltooligosyltrehalose trehalohydrolase: treZ (ER308_00545).

Ornithine-ammonia cycle (module M00978, partly present)
Step 1: Ammonia <=> L-Glutamine. ATP + L-Glutamate + Ammonia <=> ADP + Orthophosphate + L-Glutamine (R00253, EC 6.3.1.2). Catalysed by glutamine synthetase: glnA (ER308_00675), ER308_00710.
Step 2: L-Glutamine <=> Carbamoyl phosphate. 2 ATP + L-Glutamine + HCO3- + H2O <=> 2 ADP + Orthophosphate + L-Glutamate + Carbamoyl phosphate (R00575, EC 6.3.5.5). Catalysed by carbamoyl-phosphate synthase large subunit: carB (ER308_19495); carbamoyl-phosphate synthase small subunit: carA (ER308_19490).
Step 3: Carbamoyl phosphate <=> L-Citrulline. Carbamoyl phosphate + L-Ornithine <=> Orthophosphate + L-Citrulline (R01398, EC 2.1.3.3). Catalysed by ornithine carbamoyltransferase: argF (ER308_19680).
Step 4: L-Citrulline <=> N-(L-Arginino)succinate. ATP + L-Citrulline + L-Aspartate <=> AMP + Diphosphate + N-(L-Arginino)succinate (R01954, EC 6.3.4.5). Catalysed by argininosuccinate synthase: ER308_19690.
Step 5: N-(L-Arginino)succinate <=> L-Arginine. N-(L-Arginino)succinate <=> Fumarate + L-Arginine (R01086, EC 4.3.2.1). Catalysed by argininosuccinate lyase: argH (ER308_19695).
Step 6: L-Arginine <=> CO2 + Ammonia. Reaction R13308. No gene is listed for this step.

Phenylalanine biosynthesis, chorismate => phenylpyruvate => phenylalanine (module M00024, partly present)
Step 1: Chorismate <=> Prephenate (R01715, EC 5.4.99.5). Catalysed by chorismate mutase: aroH (ER308_19825).
Step 2: Prephenate <=> Phenylpyruvate. Prephenate <=> Phenylpyruvate + H2O + CO2 (R01373, EC 4.2.1.51). Catalysed by prephenate dehydratase: pheA (ER308_09225).
Step 3: Phenylpyruvate <=> L-Phenylalanine. L-Phenylalanine + 2-Oxoglutarate <=> Phenylpyruvate + L-Glutamate (R00694, EC 2.6.1.1, 2.6.1.9). Catalysed by aspartate aminotransferase: ER308_00830, ER308_13215; histidinol-phosphate aminotransferase: hisC.

Further reactions
3-Oxo-OPC8-CoA <=> OPC6-CoA. OPC6-CoA + Acetyl-CoA <=> CoA + 3-Oxo-OPC8-CoA (R07891, EC 2.3.1.16). Catalysed by acetyl-CoA acyltransferase: ER308_10760, ER308_17205.
3-Oxo-OPC6-CoA <=> OPC4-CoA. OPC4-CoA + Acetyl-CoA <=> CoA + 3-Oxo-OPC6-CoA (R07895, EC 2.3.1.16). Catalysed by acetyl-CoA acyltransferase: ER308_10760, ER308_17205.
3-Oxo-OPC4-CoA <=> (+)-7-Isojasmonic acid CoA. (+)-7-Isojasmonic acid CoA + Acetyl-CoA <=> CoA + 3-Oxo-OPC4-CoA (R07899, EC 2.3.1.16). Catalysed by acetyl-CoA acyltransferase: ER308_10760, ER308_17205.
Acetyl-CoA <=> Acetoacetyl-CoA. 2 Acetyl-CoA <=> CoA + Acetoacetyl-CoA (R00238, EC 2.3.1.16, 2.3.1.9). Catalysed by acetyl-CoA C-acetyltransferase: ER308_02400, ER308_05830; acetyl-CoA acyltransferase: ER308_10760, ER308_17205.
2-Polyprenyl-6-hydroxyphenol <=> 2-Polyprenyl-6-methoxyphenol. 2-Polyprenyl-6-hydroxyphenol + S-Adenosyl-L-methionine <=> 2-Polyprenyl-6-methoxyphenol + S-Adenosyl-L-homocysteine (R08769, EC 2.1.1.222). Catalysed by 2-polyprenyl-6-hydroxyphenyl methylase / 3-demethylubiquinone-9 3-methyltransferase: ER308_10985.
2-Methoxy-6-all-trans-polyprenyl-1,4-benzoquinol <=> 5-Methoxy-2-methyl-3-(all-trans-polyprenyl)benzene-1,4-diol. S-Adenosyl-L-methionine + 2-Methoxy-6-all-trans-polyprenyl-1,4-benzoquinol <=> S-Adenosyl-L-homocysteine + 5-Methoxy-2-methyl-3-(all-trans-polyprenyl)benzene-1,4-diol (R09737, EC 2.1.1.201). Catalysed by demethylmenaquinone methyltransferase / 2-methoxy-6-polyprenyl-1,4-benzoquinol methylase: ER308_00430.
3-Demethylubiquinol <=> Ubiquinol. S-Adenosyl-L-methionine + 3-Demethylubiquinol <=> S-Adenosyl-L-homocysteine + Ubiquinol (R12657, EC 2.1.1.64). Catalysed by 2-polyprenyl-6-hydroxyphenyl methylase / 3-demethylubiquinone-9 3-methyltransferase: ER308_10985.
D-Fructose 6-phosphate <=> D-Mannose 6-phosphate. D-Mannose 6-phosphate <=> D-Fructose 6-phosphate (R00772, EC 5.3.1.8). Catalysed by mannose-6-phosphate isomerase: ER308_05820; glucose/mannose-6-phosphate isomerase: ER308_06015.
D-Mannose 6-phosphate <=> D-Mannose 1-phosphate (R01818, EC 5.4.2.8). Catalysed by phosphomannomutase: manB (ER308_06395), ER308_17550.
D-Mannose 1-phosphate <=> GDP-mannose. GTP + D-Mannose 1-phosphate <=> Diphosphate + GDP-mannose (R00885, EC 2.7.7.13). Catalysed by mannose-1-phosphate guanylyltransferase: ER308_06420.
Precorrin 2 <=> Sirohydrochlorin. Precorrin 2 + NAD+ <=> Sirohydrochlorin + NADH + H+ (R03947, EC 1.3.1.76). Catalysed by precorrin-2 dehydrogenase: ER308_12635.
Indoleglycerol phosphate <=> Indole. Indoleglycerol phosphate <=> Indole + D-Glyceraldehyde 3-phosphate (R02340, EC 4.2.1.20). Catalysed by tryptophan synthase alpha chain: trpA; tryptophan synthase beta chain: trpB; tryptophan synthase beta chain: ER308_20225.
L-Methionine <=> S-Adenosyl-L-methionine. Orthophosphate + Diphosphate + S-Adenosyl-L-methionine <=> ATP + L-Methionine + H2O (R00177, EC 2.5.1.6). Catalysed by S-adenosylmethionine synthetase: ER308_18530, ER308_19540.
L-Tryptophan <=> Tryptamine. L-Tryptophan <=> Tryptamine + CO2 (R00685, EC 4.1.1.105, 4.1.1.28). Catalysed by aromatic-L-amino-acid/L-tryptophan decarboxylase: ER308_20200.
2-Dehydropantoate <=> (R)-Pantoate. (R)-Pantoate + NADP+ <=> 2-Dehydropantoate + NADPH + H+ (R02472, EC 1.1.1.169). Catalysed by 2-dehydropantoate 2-reductase: ER308_12990, ER308_12995.
Fe-coproporphyrin III <=> Heme. Fe-coproporphyrin III + 2 Hydrogen peroxide <=> Heme + 2 CO2 + 4 H2O (R11522, EC 1.3.98.5). Catalysed by hydrogen peroxide-dependent heme synthase: ER308_00365.
L-Arogenate <=> L-Phenylalanine. L-Arogenate <=> L-Phenylalanine + H2O + CO2 (R00691, EC 4.2.1.51). Catalysed by prephenate dehydratase: pheA.
O-Acetyl-L-serine + Hydrogen sulfide <=> L-Cysteine. O-Acetyl-L-serine + Hydrogen sulfide <=> L-Cysteine + Acetate (R00897, EC 2.5.1.47). Catalysed by cysteine synthase: ER308_06600.
trans,trans-Farnesyl diphosphate <=> di-trans,poly-cis-Undecaprenyl diphosphate. trans,trans-Farnesyl diphosphate + 8 Isopentenyl diphosphate <=> di-trans,poly-cis-Undecaprenyl diphosphate + 8 Diphosphate (R06447, EC 2.5.1.31). Catalysed by undecaprenyl diphosphate synthase: uppS (ER308_02935).
Acyl-carrier protein + Malonyl-CoA <=> Malonyl-[acyl-carrier protein]. Malonyl-CoA + Acyl-carrier protein <=> CoA + Malonyl-[acyl-carrier protein] (R01626, EC 2.3.1.39). Catalysed by [acyl-carrier-protein] S-malonyltransferase: ER308_20165.
Ultra-long-chain mono-unsaturated trans-2-enoyl-[acyl-carrier protein] <=> Ultra-long-chain mono-unsaturated acyl-[acyl-carrier protein]. Ultra-long-chain mono-unsaturated acyl-[acyl-carrier protein] + NAD+ <=> Ultra-long-chain mono-unsaturated trans-2-enoyl-[acyl-carrier protein] + NADH + H+ (R13269, EC 1.3.1.118). Catalysed by meromycolic acid enoyl-[acyl-carrier protein] reductase: fabI (ER308_20395).
Ultra-long-chain di-unsaturated trans-2-enoyl-[acyl-carrier protein] <=> Ultra-long-chain di-unsaturated acyl-[acyl-carrier protein]. Ultra-long-chain di-unsaturated acyl-[acyl-carrier protein] + NAD+ <=> Ultra-long-chain di-unsaturated trans-2-enoyl-[acyl-carrier protein] + NADH + H+ (R13273, EC 1.3.1.118). Catalysed by meromycolic acid enoyl-[acyl-carrier protein] reductase: fabI.
Acetyl-CoA <=> Malonyl-CoA. ATP + Acetyl-CoA + HCO3- <=> ADP + Orthophosphate + Malonyl-CoA (R00742, EC 6.4.1.2). Catalysed by acetyl-CoA/propionyl-CoA/long-chain acyl-CoA carboxylase, biotin carboxylase, biotin carboxyl carrier protein: ER308_14520, ER308_14640.
Acetaldehyde <=> Acetate. Acetaldehyde + NAD+ + H2O <=> Acetate + NADH + H+ (R00710, EC 1.2.1.3). Catalysed by aldehyde dehydrogenase (NAD+): ER308_20925.
Acetate <=> Acetyl-CoA. ATP + Acetate + CoA <=> AMP + Diphosphate + Acetyl-CoA (R00235, EC 6.2.1.1). Catalysed by acetyl-CoA synthetase: acs (ER308_14390).
Propanoyl-CoA + Acetyl-CoA <=> 2-Methylacetoacetyl-CoA. Propanoyl-CoA + Acetyl-CoA <=> CoA + 2-Methylacetoacetyl-CoA (R00927, EC 2.3.1.16). Catalysed by acetyl-CoA acyltransferase: ER308_10760, ER308_17205.
cis-beta-D-Glucosyl-2-hydroxycinnamate <=> cis-2-Hydroxycinnamate. cis-beta-D-Glucosyl-2-hydroxycinnamate + H2O <=> cis-2-Hydroxycinnamate + D-Glucose (R04998, EC 3.2.1.21). Catalysed by beta-glucosidase: ER308_00025.
Malonyl-CoA <=> Dodecanoyl-[acyl-carrier protein]. Malonyl-CoA + Acetyl-CoA <=> Dodecanoyl-[acyl-carrier protein] (R11671). Catalysed by 3-oxoacyl-[acyl-carrier protein] reductase: ER308_10405, ER308_13110, ER308_13530, ER308_13675, ER308_15265, ER308_18280, ER308_20170; [acyl-carrier-protein] S-malonyltransferase: ER308_20165.
L-Aspartate <=> Oxaloacetate. L-Aspartate + 2-Oxoglutarate <=> Oxaloacetate + L-Glutamate (R00355, EC 2.6.1.1). Catalysed by aspartate aminotransferase: ER308_00830, ER308_13215.
Oxaloacetate <=> Phosphoenolpyruvate. ATP + Oxaloacetate <=> ADP + Phosphoenolpyruvate + CO2 (R00341, EC 4.1.1.49). Catalysed by phosphoenolpyruvate carboxykinase (ATP): ER308_07650.
Phosphoenolpyruvate + Glycerone <=> Pyruvate + Glycerone phosphate (R01012, EC 2.7.1.121). Catalysed by phosphoenolpyruvate---glycerone phosphotransferase subunit DhaK: dhaK (ER308_14620).
Pyruvate <=> Phosphoenolpyruvate. ATP + Pyruvate + H2O <=> AMP + Phosphoenolpyruvate + Orthophosphate (R00199, EC 2.7.9.2). Catalysed by pyruvate, water dikinase: ER308_02780.
Pyruvate <=> Phosphoenolpyruvate. ATP + Pyruvate <=> ADP + Phosphoenolpyruvate (R00200, EC 2.7.1.40). Catalysed by pyruvate kinase: pyk (ER308_17455).
Pyruvate <=> Acetyl-CoA. Pyruvate + CoA + NAD+ <=> Acetyl-CoA + CO2 + NADH + H+ (R00209, EC 1.2.1.104). Catalysed by pyruvate dehydrogenase E1 component: aceE (ER308_00240), ER308_12665; dihydrolipoyl dehydrogenase: lpdA; pyruvate dehydrogenase E2 component (dihydrolipoyllysine-residue acetyltransferase): sucB (ER308_00655).
Pyruvate <=> Acetyl-CoA. 2 Reduced ferredoxin + Acetyl-CoA + CO2 + 2 H+ <=> 2 Oxidized ferredoxin + Pyruvate + CoA (R01196, EC 1.2.7.11). Catalysed by 2-oxoglutarate/2-oxoacid ferredoxin oxidoreductase subunit alpha: ER308_00630, ER308_10370; 2-oxoglutarate/2-oxoacid ferredoxin oxidoreductase subunit beta: ER308_00625, ER308_10365.
3,4-Dihydroxy-L-phenylalanine <=> Dopamine. 3,4-Dihydroxy-L-phenylalanine <=> Dopamine + CO2 (R02080, EC 4.1.1.28). Catalysed by aromatic-L-amino-acid/L-tryptophan decarboxylase: ER308_20200.
(S)-4-Hydroxymandelate <=> 4-Hydroxyphenylglyoxylate. (S)-4-Hydroxymandelate + Oxygen <=> 4-Hydroxyphenylglyoxylate + Hydrogen peroxide (R06633, EC 1.1.3.46). Catalysed by 4-hydroxymandelate oxidase: ER308_09970.
L-Tyrosine <=> 3-(4-Hydroxyphenyl)pyruvate. L-Tyrosine + 2-Oxoglutarate <=> 3-(4-Hydroxyphenyl)pyruvate + L-Glutamate (R00734, EC 2.6.1.1, 2.6.1.9). Catalysed by aspartate aminotransferase: ER308_00830, ER308_13215; histidinol-phosphate aminotransferase: hisC.
L-Tyrosine <=> Tyramine. L-Tyrosine <=> Tyramine + CO2 (R00736, EC 4.1.1.28). Catalysed by aromatic-L-amino-acid/L-tryptophan decarboxylase: ER308_20200.
Isopentenyl diphosphate + Geranyl diphosphate <=> 2-cis,6-trans-Farnesyl diphosphate. Geranyl diphosphate + Isopentenyl diphosphate <=> 2-cis,6-trans-Farnesyl diphosphate + Diphosphate (R08528, EC 2.5.1.68). Catalysed by short-chain Z-isoprenyl diphosphate synthase: uppS (ER308_17265).
Dimethylallyl diphosphate <=> tRNA containing 6-isopentenyladenosine. Dimethylallyl diphosphate + tRNA adenine <=> Diphosphate + tRNA containing 6-isopentenyladenosine (R01122, EC 2.5.1.75). Catalysed by tRNA dimethylallyltransferase: miaA (ER308_18060).
Dimethylallyl diphosphate <=> 1-Hydroxy-2-methyl-2-butenyl 4-diphosphate. Dimethylallyl diphosphate + 2 Oxidized ferredoxin + H2O <=> 1-Hydroxy-2-methyl-2-butenyl 4-diphosphate + 2 Reduced ferredoxin + 2 H+ (R08210, EC 1.17.7.4). Catalysed by 4-hydroxy-3-methylbut-2-en-1-yl diphosphate reductase: ER308_17400.
6-Amino-6-deoxyfutalosine <=> Futalosine. 6-Amino-6-deoxyfutalosine + H2O <=> Futalosine + Ammonia (R10695, EC 3.5.4.40). Catalysed by aminodeoxyfutalosine deaminase: ER308_12800.
Futalosine <=> Dehypoxanthine futalosine. Futalosine + H2O <=> Dehypoxanthine futalosine + Hypoxanthine (R08587, EC 3.2.2.26). Catalysed by futalosine hydrolase: ER308_16375.
Diacetyl <=> (S)-Acetoin. Diacetyl + NADH + H+ <=> (S)-Acetoin + NAD+ (R09078, EC 1.1.1.304). Catalysed by meso-butanediol dehydrogenase / (S,S)-butanediol dehydrogenase / diacetyl reductase: ER308_02045.
L-Valine <=> 3-Methyl-2-oxobutanoic acid. L-Valine + H2O + NAD+ <=> 3-Methyl-2-oxobutanoic acid + Ammonia + NADH + H+ (R01434, EC 1.4.1.23). Catalysed by valine dehydrogenase (NAD+): ER308_11830.
2-Oxoglutarate <=> Succinyl-CoA. 2 Reduced ferredoxin + Succinyl-CoA + CO2 + 2 H+ <=> 2 Oxidized ferredoxin + 2-Oxoglutarate + CoA (R01197, EC 1.2.7.11, 1.2.7.3). Catalysed by 2-oxoglutarate/2-oxoacid ferredoxin oxidoreductase subunit alpha: ER308_00630, ER308_10370; 2-oxoglutarate/2-oxoacid ferredoxin oxidoreductase subunit beta: ER308_00625, ER308_10365.
2-Oxoglutarate <=> Succinyl-CoA. 2-Oxoglutarate + CoA + NAD+ <=> Succinyl-CoA + CO2 + NADH + H+ (R08549, EC 1.2.1.105). Catalysed by dihydrolipoyl dehydrogenase: lpdA; multifunctional 2-oxoglutarate metabolism enzyme: ER308_07495.
L-Glutamate <=> 2-Oxoglutarate. 2 L-Glutamate + NADP+ <=> L-Glutamine + 2-Oxoglutarate + NADPH + H+ (R00114, EC 1.4.1.13). Catalysed by glutamate synthase (NADPH) large chain: gltB (ER308_21180); glutamate synthase (NADPH) small chain: ER308_21175.
L-Glutamate <=> L-Glutamyl 5-phosphate. ATP + L-Glutamate <=> ADP + L-Glutamyl 5-phosphate (R00239, EC 2.7.2.11). Catalysed by glutamate 5-kinase: proB (ER308_03150).
L-Glutamate <=> N-Acetyl-L-glutamate. Acetyl-CoA + L-Glutamate <=> CoA + N-Acetyl-L-glutamate (R00259, EC 2.3.1.1). Catalysed by glutamate N-acetyltransferase / amino-acid N-acetyltransferase: argJ (ER308_19665).
N-Acetyl-L-glutamate <=> N-Acetyl-L-glutamate 5-phosphate. ATP + N-Acetyl-L-glutamate <=> ADP + N-Acetyl-L-glutamate 5-phosphate (R02649, EC 2.7.2.8). Catalysed by acetylglutamate kinase: argB (ER308_19670).
Protoporphyrin <=> Magnesium protoporphyrin. ATP + Protoporphyrin + Magnesium cation + H2O <=> ADP + Orthophosphate + Magnesium protoporphyrin + 2 H+ (R03877, EC 6.6.1.1). Catalysed by magnesium chelatase subunit D: ER308_09810; magnesium chelatase subunit I: ER308_18625.
Heme <=> Heme O. Heme + H2O + trans,trans-Farnesyl diphosphate <=> Heme O + Diphosphate (R07411, EC 2.5.1.141). Catalysed by heme o synthase: ER308_20130.
Heme O <=> Heme A. Heme O + H2O + 2 Acceptor <=> Heme A + 2 Reduced acceptor (R07412, EC 1.17.99.9). Catalysed by heme a synthase: ER308_05550.
3-Phospho-D-glycerate <=> 3-Phospho-D-glyceroyl phosphate. ATP + 3-Phospho-D-glycerate <=> ADP + 3-Phospho-D-glyceroyl phosphate (R01512, EC 2.7.2.3). Catalysed by phosphoglycerate kinase: ER308_20825.
3-Phospho-D-glycerate <=> 3-Phosphonooxypyruvate. 3-Phospho-D-glycerate + NAD+ <=> 3-Phosphonooxypyruvate + NADH + H+ (R01513, EC 1.1.1.95). Catalysed by D-3-phosphoglycerate dehydrogenase / 2-oxoglutarate reductase: ER308_10420.
L-Serine <=> Pyruvate. L-Serine <=> Pyruvate + Ammonia (R00220, EC 4.3.1.19). Catalysed by threonine dehydratase: ER308_17200.
L-Serine <=> O-Phospho-L-serine. O-Phospho-L-serine + H2O <=> L-Serine + Orthophosphate (R00582, EC 3.1.3.3). Catalysed by phosphoserine phosphatase: serB (ER308_00820).
O-Phospho-L-serine <=> 3-Phosphonooxypyruvate. O-Phospho-L-serine + 2-Oxoglutarate <=> 3-Phosphonooxypyruvate + L-Glutamate (R04173, EC 2.6.1.52). Catalysed by phosphoserine aminotransferase: ER308_20185.
L-Serine <=> L-Cysteine. L-Serine + Hydrogen sulfide <=> L-Cysteine + H2O (R00891, EC 4.2.1.22). Catalysed by cystathionine beta-synthase: ER308_05575.
L-Serine <=> L-Cystathionine. L-Serine + L-Homocysteine <=> L-Cystathionine + H2O (R01290, EC 4.2.1.22). Catalysed by cystathionine beta-synthase: ER308_05575.
L-Homocysteine <=> L-Methionine. 5-Methyltetrahydrofolate + L-Homocysteine <=> Tetrahydrofolate + L-Methionine (R00946, EC 2.1.1.13). Catalysed by 5-methyltetrahydrofolate--homocysteine methyltransferase: metH (ER308_18535).
2-(2'-Methylthio)ethylmalic acid <=> 3-(2'-Methylthio)ethylmalic acid (R08620, EC 4.2.1.170). Catalysed by 3-isopropylmalate/(R)-2-methylmalate dehydratase large subunit: leuC.
2-Oxo-5-methylthiopentanoic acid <=> Homomethionine. 2-Oxo-5-methylthiopentanoic acid + L-Amino acid <=> Homomethionine + 2-Oxo acid (R08622, EC 2.6.1.-). Catalysed by branched-chain amino acid aminotransferase: ER308_05255, ilvE, ER308_11245.
L-Homocysteine <=> L-Methionine. Betaine + L-Homocysteine <=> N,N-Dimethylglycine + L-Methionine (R02821, EC 2.1.1.5). Catalysed by betaine-homocysteine S-methyltransferase: ER308_05595.
L-Homocysteine <=> L-Methionine. 5-Methyltetrahydropteroyltri-L-glutamate + L-Homocysteine <=> Tetrahydropteroyltri-L-glutamate + L-Methionine (R04405, EC 2.1.1.14). Catalysed by 5-methyltetrahydropteroyltriglutamate--homocysteine methyltransferase: metE (ER308_16775).
D-Glycerate <=> 2-Phospho-D-glycerate. D-Glycerate + ATP <=> 2-Phospho-D-glycerate + ADP (R08572, EC 2.7.1.165). Catalysed by glycerate 2-kinase: ER308_00645.
2-Phospho-D-glycerate <=> Phosphoenolpyruvate. 2-Phospho-D-glycerate <=> Phosphoenolpyruvate + H2O (R00658, EC 4.2.1.11). Catalysed by enolase 1/2/3: ER308_17090.
2-Phospho-D-glycerate <=> 3-Phospho-D-glycerate (R01518, EC 5.4.2.11, 5.4.2.12). Catalysed by 2,3-bisphosphoglycerate-dependent phosphoglycerate mutase: ER308_19945; 2,3-bisphosphoglycerate-independent phosphoglycerate mutase: ER308_03990, ER308_09800.
Ammonia <=> Carbamoyl phosphate. ATP + Ammonia + HCO3- <=> ADP + Carbamoyl phosphate + H2O (R00150, EC 2.7.2.2). Catalysed by carbamate kinase: ER308_05760.
Ammonia <=> L-Glutamine. L-Glutamine + H2O <=> L-Glutamate + Ammonia (R00256, EC 3.5.1.2, 6.3.5.5). Catalysed by glutaminase: ER308_07850, glsA (ER308_09155); carbamoyl-phosphate synthase large subunit: carB; carbamoyl-phosphate synthase small subunit: carA; phosphoribosylformylglycinamidine synthase subunit PurQ / glutaminase: purQ (ER308_11805).
L-Proline <=> (S)-1-Pyrroline-5-carboxylate. L-Proline + NAD+ <=> (S)-1-Pyrroline-5-carboxylate + NADH + H+ (R01248, EC 1.5.1.2). Catalysed by pyrroline-5-carboxylate reductase: proC (ER308_12240).
L-Proline <=> (S)-1-Pyrroline-5-carboxylate. L-Proline + NADP+ <=> (S)-1-Pyrroline-5-carboxylate + NADPH + H+ (R01251, EC 1.5.1.2). Catalysed by pyrroline-5-carboxylate reductase: proC.
L-Proline <=> (S)-1-Pyrroline-5-carboxylate. L-Proline + Quinone <=> (S)-1-Pyrroline-5-carboxylate + Hydroquinone (R01253, EC 1.5.5.2). Catalysed by proline dehydrogenase: ER308_12060, ER308_16270.
ATP + Glycerol <=> ADP + sn-Glycerol 3-phosphate (R00847, EC 2.7.1.30). Catalysed by glycerol kinase: glpK (ER308_13750), glpK (ER308_13765), glpK (ER308_14610).
ADP <=> ATP. ATP + H2O <=> ADP + Orthophosphate (R00086, EC 3.6.1.15). Catalysed by nucleoside-triphosphatase: ER308_16170.
Links D-Glyceraldehyde and D-Glycerate. D-Glyceraldehyde + NAD+ + H2O <=> D-Glycerate + NADH + H+ (R01752, EC 1.2.1.3). Catalysed by aldehyde dehydrogenase (NAD+): ER308_20925.
CDP-diacylglycerol <=> Phosphatidylserine. CDP-diacylglycerol + L-Serine <=> CMP + Phosphatidylserine (R01800, EC 2.7.8.8). Catalysed by CDP-diacylglycerol---serine O-phosphatidyltransferase: ER308_11410.
Phosphatidylserine <=> Phosphatidylethanolamine. Phosphatidylserine <=> Phosphatidylethanolamine + CO2 (R02055, EC 4.1.1.65). Catalysed by phosphatidylserine decarboxylase: ER308_11415.
Phosphatidate <=> CDP-diacylglycerol. CTP + Phosphatidate <=> Diphosphate + CDP-diacylglycerol (R01799, EC 2.7.7.41). Catalysed by phosphatidate cytidylyltransferase: ER308_04955.
Phosphatidate <=> 1-Acyl-sn-glycerol 3-phosphate. Phosphatidate + CoA <=> 1-Acyl-sn-glycerol 3-phosphate + Acyl-CoA (R02241, EC 2.3.1.51). Catalysed by 1-acyl-sn-glycerol-3-phosphate acyltransferase: ER308_00305, ER308_14585, ER308_20175.
1,2-Diacyl-sn-glycerol <=> Phosphatidate. ATP + 1,2-Diacyl-sn-glycerol <=> ADP + Phosphatidate (R02240, EC 2.7.1.107). Catalysed by diacylglycerol kinase (ATP): ER308_20495.
